GCF_009874155.1 (pascalaldo/bigg_models_data): Reactions with no subsystem
Organism: an organism or community that the file does not name
191 reactions and 8 genes.

- AMP + H2O => IMP + Ammonia in the cytosol. AMP deaminase, encoded by CLOINNGCF_009874155_07855.
- Chorismate + Ammonia => Anthranilate + H2O + Pyruvate in the cytosol. Anthranilate synthase (NH3), encoded by CLOINNGCF_009874155_10195.
- 2 H+ + Pyruvate + Thiamine diphosphate => 2-(alpha-Hydroxyethyl)thiamine diphosphate + CO2 in the cytosol. Pyruvate acetaldehydetransferase (decarboxylating), encoded by CLOINNGCF_009874155_15760.
- 2-(alpha-Hydroxyethyl)thiamine diphosphate + 2-Oxobutanoate => (S)-2-Aceto-2-hydroxybutanoate + H+ + Thiamine diphosphate in the cytosol. 2-aceto-2-hydroxybutanoate synthase, encoded by CLOINNGCF_009874155_15760.
- 0.000223 10-Formyltetrahydrofolate + 0.513689 L-Alanine + 0.000223 S-Adenosyl-L-methionine + 0.295792 L-Arginine + 0.241055 L-Asparagine + 0.241055 L-Aspartate + 54.1248 ATP + 0.005205 Calcium + 0.005205 Chloride + 0.000576 CoA + 0.0001 Co2+ + 0.133508 CTP + 0.000709 Copper + 0.09158 L-Cysteine + 0.026166 DATP + 0.027017 DCTP + 0.027017 DGTP + 0.026166 DTTP + 0.000223 FAD + 0.006715 Fe2+ + 0.007808 Iron (Fe3+) + 0.26316 L-Glutamine + 0.26316 L-Glutamate + 0.612638 Glycine + 0.215096 GTP + 48.6015 H2O + 0.094738 L-Histidine + 0.290529 L-Isoleucine + 0.195193 Potassium + 0.450531 L-Leucine + 0.343161 L-Lysine + 0.153686 L-Methionine + 0.008675 Magnesium + 0.000223 5,10-Methylenetetrahydrofolate + 0.000691 Manganese + 0.0001 Menaquinol 8 + 0.001831 NAD+ + 0.000447 NADP+ + 0.185265 L-Phenylalanine + 0.221055 L-Proline + 0.000223 Pyridoxal 5'-phosphate + 0.000223 Riboflavin C17H20N4O6 + 0.215792 L-Serine + 0.004338 Sulfate + 0.000223 5,6,7,8-Tetrahydrofolate + 0.000223 Thiamine diphosphate + 0.253687 L-Threonine + 0.056843 L-Tryptophan + 0.137896 L-Tyrosine + 0.1 Undecaprenyl-diphospho-N-acetylmuramoyl-(N-acetylglucosamine)-L-ala-D-glu-meso-2,6-diaminopimeloyl-D-ala-D-ala + 0.144104 UTP + 0.423162 L-Valine + 0.000341 Zinc => 53.95 ADP + 53.95 H+ + 53.9457 Phosphate + 0.773903 Diphosphate in the cytosol. Biomass reaction, no gene assigned.
- 2-(alpha-Hydroxyethyl)thiamine diphosphate + Pyruvate => (S)-2-Acetolactate + H+ + Thiamine diphosphate in the cytosol. Acetolactate synthase, encoded by CLOINNGCF_009874155_15760.
- ATP + Ammonia + UTP => ADP + CTP + H+ + Phosphate in the cytosol. CTP synthase (NH3), encoded by CLOINNGCF_009874155_04635.
- 1,4-Dihydroxy-2-naphthoate + NAD+ + All-trans-Octaprenyl diphosphate => 2-Demethylmenaquinone 8 + CO2 + NADH + Diphosphate in the cytosol. 1 4 dihydroxy 2 naphthoate octaprenyltransferase, no gene assigned.
- D-Galactose <=> Alpha D galactose in the cytosol. Aldose 1 epimerase, no gene assigned.
- Alpha D galactose + ATP => ADP + Alpha-D-Galactose 1-phosphate + H+ in the cytosol. Galactokinase, encoded by CLOINNGCF_009874155_10670.
- ATP + L-Glutamate + Ammonia => ADP + L-Glutamine + Phosphate in the cytosol. Glutamine synthetase, encoded by CLOINNGCF_009874155_05580.
- H2O + 4 Porphobilinogen => 4 H+ + Hydroxymethylbilane + 4 Ammonia in the cytosol. Hydroxymethylbilane synthase, no gene assigned.
- H+ + NADH + O2 => Hydrogen peroxide + NAD+ in the cytosol. NADH oxidase (EC 1.6.3.1, 1.6.3.3), encoded by CLOINNGCF_009874155_16050 and CLOINNGCF_009874155_16055.
- 2-Aminoethylphosphonate <=> in the extracellular space. EX_2ameph_e, no gene assigned.
- 2 Hydroxymethyl phenol <=> in the extracellular space. 2  Hydroxymethyl phenol exchange, no gene assigned.
- 2-Phosphoglycolate <=> in the extracellular space. 2 Phosphoglycolate exchange, no gene assigned.
- 4-Aminobutanoate <=> in the extracellular space. 4-Aminobutanoate exchange, no gene assigned.
- 4-Hydroxy-benzyl alcohol <=> in the extracellular space. 4-Hydroxy-benzyl alcohol exchange, no gene assigned.
- 5'-deoxyribose <=> in the extracellular space. EX_5drib_e, no gene assigned.
- L-alanine-L-glutamate <=> in the extracellular space. L-alanine-L-glutamate exchange, no gene assigned.
- 3 Hydroxy 4Z decenic acid <=> in the extracellular space. R  3 Hydroxy 4Z decenic acid exchange, no gene assigned.
- 3 Hydroxydodecanoic acid <=> in the extracellular space. R  3 Hydroxydodecanoic acid exchange, no gene assigned.
- Acetoacetate <=> in the extracellular space. Acetoacetate exchange, no gene assigned.
- Acetaldehyde <=> in the extracellular space. Acetaldehyde exchange, no gene assigned.
- N-Acetyl-D-glucosamine <=> in the extracellular space. N-Acetyl-D-glucosamine exchange, no gene assigned.
- N-Acetyl-D-mannosamine <=> in the extracellular space. N-Acetyl-D-mannosamine exchange, no gene assigned.
- N-Acetylneuraminate <=> in the extracellular space. N-Acetylneuraminate exchange, no gene assigned.
- R Acetoin <=> in the extracellular space. EX actn R LPAREN e RPAREN, no gene assigned.
- Adenine <=> in the extracellular space. Adenine exchange, no gene assigned.
- Ala L asp L <=> in the extracellular space. Ala L asp L exchange, no gene assigned.
- Ala L glu L <=> in the extracellular space. Ala L glu L exchange, no gene assigned.
- Ala-L-Thr-L <=> in the extracellular space. EX_ala_L_thr__L_e, no gene assigned.
- D-Alanine <=> in the extracellular space. D-Alanine exchange, no gene assigned.
- L-Alanine <=> in the extracellular space. L-Alanine exchange, no gene assigned.
- Ala-Gln <=> in the extracellular space. Ala-gln exchange, no gene assigned.
- Ala-His <=> in the extracellular space. Ala-His exchange, no gene assigned.
- Ala-Leu <=> in the extracellular space. Ala-leu exchange, no gene assigned.
- D-Alanyl-D-alanine <=> in the extracellular space. D-Alanyl-D-alanine exchange, no gene assigned.
- L-alanylglycine <=> in the extracellular space. L-alanylglycine exchange, no gene assigned.
- N-Acetyl-D-glucosamine(anhydrous)N-Acetylmuramic acid <=> in the extracellular space. N-Acetyl-D-glucosamine(anhydrous)N-Acetylmuramic acid exchange, no gene assigned.
- L-Arabinose <=> in the extracellular space. L-Arabinose exchange, no gene assigned.
- Arbutin <=> in the extracellular space. Arbutin exchange, no gene assigned.
- L-Arginine <=> in the extracellular space. L-Arginine exchange, no gene assigned.
- L-Ascorbate <=> in the extracellular space. L-Ascorbate exchange, no gene assigned.
- L-Asparagine <=> in the extracellular space. L-Asparagine exchange, no gene assigned.
- D-Aspartate <=> in the extracellular space. D-Aspartate exchange, no gene assigned.
- L-Aspartate <=> in the extracellular space. L-Aspartate exchange, no gene assigned.
- Beta alanylL alanine <=> in the extracellular space. Beta alanyl L alanine exchange, no gene assigned.
- Beta alanyl beta alanine <=> in the extracellular space. Beta alanyl beta alanine exchange, no gene assigned.
- Beta alanylL glycine <=> in the extracellular space. Beta alanyl L glycine exchange, no gene assigned.
- Beta alanylL leucine <=> in the extracellular space. Beta alanyl L leucine exchange, no gene assigned.
- Beta Alaninamide <=> in the extracellular space. Beta Alaninamide exchange, no gene assigned.
- Biotin <=> in the extracellular space. Biotin exchange, no gene assigned.
- Benzoate <=> in the extracellular space. Benzoate exchange, no gene assigned.
- Calcium <=> in the extracellular space. Calcium exchange (EC 3.6.3.8), no gene assigned.
- L-Carnosine <=> in the extracellular space. Exchange reaction for carnosine, no gene assigned.
- Cellobiose <=> in the extracellular space. Cellobiose exchange, no gene assigned.
- Cys Gly <=> in the extracellular space. Cys-Gly exchange, no gene assigned.
- Choline <=> in the extracellular space. Choline exchange, no gene assigned.
- Choline sulfate <=> in the extracellular space. EX chols LPAREN e RPAREN, no gene assigned.
- Chorismate <=> in the extracellular space. Chorismate exchange, no gene assigned.
- Citrate <=> in the extracellular space. Citrate exchange, no gene assigned.
- Chloride <=> in the extracellular space. Chloride exchange, no gene assigned.
- Carboxymycobactin T (R=8 carbon, final carbon is carboxyl group) <=> in the extracellular space. Carboxymycobactin T  R8 carbon  final carbon is carboxyl group  exchange, no gene assigned.
- CO2 <=> in the extracellular space. CO2 exchange, no gene assigned.
- Carbon monoxide <=> in the extracellular space. EX co LPAREN e RPAREN, no gene assigned.
- CoA <=> in the extracellular space. EX coa LPAREN e RPAREN, no gene assigned.
- Co2+ <=> in the extracellular space. Co2+ exchange, no gene assigned.
- Copper <=> in the extracellular space. Cu2+ exchange, no gene assigned.
- L-Cysteine <=> in the extracellular space. L-Cysteine exchange, no gene assigned.
- 2,3-dihydroxybenzoate <=> in the extracellular space. EX_d23hb_e, no gene assigned.
- Diacetylchitobiose <=> in the extracellular space. EX_dachi_e, no gene assigned.
- Deoxycytidine <=> in the extracellular space. Deoxycytidine exchange, no gene assigned.
- Deoxyribose <=> in the extracellular space. Deoxy D Ribose exchange, no gene assigned.
- FAD <=> in the extracellular space. Exchange of Flavin adenine dinucleotide oxidized, no gene assigned.
- Iron(III) chelated carboxymycobactin T (R=8 carbon, final carbon is carboxyl group) <=> in the extracellular space. Iron III  chelated carboxymycobactin T  R8 carbon  final carbon is carboxyl group  exchange, no gene assigned.
- Fe2+ <=> in the extracellular space. Fe2+ exchange, no gene assigned.
- Iron (Fe3+) <=> in the extracellular space. Fe3+ exchange, no gene assigned.
- Ferrypyoverdine P putida KT2440 specific <=> in the extracellular space. Ferrypyoverdine  P putida KT2440 specific  exchange, no gene assigned.
- FMN C17H19N4O9P <=> in the extracellular space. FMN exchange, no gene assigned.
- Folate <=> in the extracellular space. EX fol LPAREN e RPAREN, no gene assigned.
- D-Fructose <=> in the extracellular space. D-Fructose exchange, no gene assigned.
- L-fuculose <=> in the extracellular space. EX_fuc_e, no gene assigned.
- Fumarate <=> in the extracellular space. Fumarate exchange, no gene assigned.
- Beta D-Galactose <=> in the extracellular space. Beta D-Galactose exchange, no gene assigned.
- D-Galactose <=> in the extracellular space. D-Galactose exchange, no gene assigned.
- D Galactosamine C6H13NO5 <=> in the extracellular space. D Galactosamine exchange, no gene assigned.
- Galactitol <=> in the extracellular space. Galactitol exchange, no gene assigned.
- D-Glucosamine <=> in the extracellular space. D-Glucosamine exchange, no gene assigned.
- D-Glucose <=> in the extracellular space. D-Glucose exchange, no gene assigned.
- Alpha D-glucose <=> in the extracellular space. EX_glc__aD_e, no gene assigned.
- L-Glutamine <=> in the extracellular space. L-Glutamine exchange, no gene assigned.
- L-Glutamate <=> in the extracellular space. L-Glutamate exchange, no gene assigned.
- Gly asn L <=> in the extracellular space. Gly asn L exchange, no gene assigned.
- Gly asp L <=> in the extracellular space. Gly asp L exchange, no gene assigned.
- Gly-Cys <=> in the extracellular space. Gly-cys exchange, no gene assigned.
- Glycine <=> in the extracellular space. Glycine exchange, no gene assigned.
- Gly-Gln <=> in the extracellular space. EX_gly_gln_e, no gene assigned.
- Gly glu L <=> in the extracellular space. Gly glu L exchange, no gene assigned.
- Gly-Leu <=> in the extracellular space. EX_gly_leu_e, no gene assigned.
- Gly-Met <=> in the extracellular space. Gly-met exchange, no gene assigned.
- Gly-Phe <=> in the extracellular space. Gly-Phe exchange, no gene assigned.
- Gly pro L C7H12N2O3 <=> in the extracellular space. Gly pro L exchange, no gene assigned.
- Gly-Tyr <=> in the extracellular space. Gly-tyr exchange, no gene assigned.
- Glycine betaine <=> in the extracellular space. Glycine betaine exchange, no gene assigned.
- Glycerol 3-phosphate <=> in the extracellular space. Glycerol 3-phosphate exchange, no gene assigned.
- Glycine-glycine-glutamine tripeptide <=> in the extracellular space. EX_glyglygln_e, no gene assigned.
- Reduced glutathione <=> in the extracellular space. Reduced glutathione exchange, no gene assigned.
- Guanine <=> in the extracellular space. Guanine exchange, no gene assigned.
- Hydrogen <=> in the extracellular space. H2 exchange, no gene assigned.
- H2O <=> in the extracellular space. H2O exchange, no gene assigned.
- Hydrogen sulfide <=> in the extracellular space. Hydrogen sulfide exchange, no gene assigned.
- H+ <=> in the extracellular space. H+ exchange, no gene assigned.
- Hydroxylamine <=> in the extracellular space. EX_ham_e, no gene assigned.
- L-Histidine <=> in the extracellular space. L-Histidine exchange, no gene assigned.
- Hydroquinone <=> in the extracellular space. Hydroquinone exchange, no gene assigned.
- Hypoxanthine <=> in the extracellular space. Hypoxanthine exchange, no gene assigned.
- L-Isoleucine <=> in the extracellular space. L-Isoleucine exchange, no gene assigned.
- Myo-Inositol <=> in the extracellular space. Myo-Inositol exchange, no gene assigned.
- Iron bound extracellular staphyloferrin A <=> in the extracellular space. EX_istfrnA_e, no gene assigned.
- Iron bound extracellular staphyloferrin B <=> in the extracellular space. EX_istfrnB_e, no gene assigned.
- Isethionate <=> in the extracellular space. Isethionate exchange, no gene assigned.
- Potassium <=> in the extracellular space. K+ exchange, no gene assigned.
- L-Lactate <=> in the extracellular space. L-Lactate exchange, no gene assigned.
- Lactose <=> in the extracellular space. Lactose exchange, no gene assigned.
- L-Leucine <=> in the extracellular space. L-Leucine exchange, no gene assigned.
- L-Lysine <=> in the extracellular space. L-Lysine exchange, no gene assigned.
- Lysine-glutamine-glycine tripeptide <=> in the extracellular space. EX_lysglugly_e, no gene assigned.
- Alpha Methyl D glucoside <=> in the extracellular space. Alpha Methyl D glucoside exchange, no gene assigned.
- L-Malate <=> in the extracellular space. L-Malate exchange, no gene assigned.
- Maltose <=> in the extracellular space. Maltose exchange, no gene assigned.
- Maltoheptaose <=> in the extracellular space. EX malthp LPAREN e RPAREN, no gene assigned.
- Maltohexaose <=> in the extracellular space. Maltohexaose exchange, no gene assigned.
- Maltotriose <=> in the extracellular space. Maltotriose exchange, no gene assigned.
- D-Mannose <=> in the extracellular space. D-Mannose exchange, no gene assigned.
- 2(alpha-D-Mannosyl)-D-glycerate <=> in the extracellular space. 2(alpha-D-Mannosyl)-D-glycerate exchange, no gene assigned.
- Beta Methylglucoside <=> in the extracellular space. Beta Methylglucoside exchange, no gene assigned.
- Methanol <=> in the extracellular space. Methanol exchange, no gene assigned.
- Met L ala L C8H16N2O3S <=> in the extracellular space. Met L ala L exchange, no gene assigned.
- D-Methionine <=> in the extracellular space. D-Methionine exchange, no gene assigned.
- L-Methionine <=> in the extracellular space. L-Methionine exchange, no gene assigned.
- L Methionine S oxide <=> in the extracellular space. L Methionine S oxide exchange, no gene assigned.
- L-methionine-R-sulfoxide <=> in the extracellular space. L-methionine-R-sulfoxide exchange, no gene assigned.
- L-Methionine Sulfoxide <=> in the extracellular space. L-Methionine S-oxide exchange, no gene assigned.
- Magnesium <=> in the extracellular space. Mg exchange, no gene assigned.
- Manganese <=> in the extracellular space. Mn2+ exchange, no gene assigned.
- D-Mannitol <=> in the extracellular space. D-Mannitol exchange, no gene assigned.
- Methanesulfonate <=> in the extracellular space. Methanesulfonate exchange, no gene assigned.
- (2R,4S)-2-methyl-2,3,3,4-tetrahydroxytetrahydrofuran <=> in the extracellular space. (2R,4S)-2-methyl-2,3,3,4-tetrahydroxytetrahydrofuran exchange, no gene assigned.
- Ammonium <=> in the extracellular space. Ammonia exchange, no gene assigned.
- Nitrate <=> in the extracellular space. Nitrate exchange, no gene assigned.
- O2 <=> in the extracellular space. O2 exchange, no gene assigned.
- L-Phenylalanine <=> in the extracellular space. L-Phenylalanine exchange, no gene assigned.
- Protoheme <=> in the extracellular space. Protoheme exchange, no gene assigned.
- Phosphate <=> in the extracellular space. Phosphate exchange, no gene assigned.
- Propanoyl phosphate <=> in the extracellular space. Propanoyl phosphate exchange, no gene assigned.
- Phosphonate <=> in the extracellular space. EX_ppat_e, no gene assigned.
- L-Proline <=> in the extracellular space. L-Proline exchange, no gene assigned.
- L-Prolinylglycine <=> in the extracellular space. L-Prolinylglycine exchange, no gene assigned.
- Proline-histidine-glutamine tripeptide <=> in the extracellular space. EX_prohisglu_e, no gene assigned.
- Putrescine <=> in the extracellular space. Putrescine exchange, no gene assigned.
- Pyoverdine P putida specific <=> in the extracellular space. Pyoverdine  P putida specific  exchange, no gene assigned.
- Raffinose <=> in the extracellular space. Raffinose exchange, no gene assigned.
- D-Ribose <=> in the extracellular space. D-Ribose exchange, no gene assigned.
- Riboflavin C17H20N4O6 <=> in the extracellular space. Riboflavin exchange, no gene assigned.
- Sulfur <=> in the extracellular space. EX s LPAREN e RPAREN, no gene assigned.
- Salicin <=> in the extracellular space. Salicin exchange, no gene assigned.
- D-Sorbitol <=> in the extracellular space. D-Sorbitol exchange, no gene assigned.
- Selenate <=> in the extracellular space. Selenate exchange, no gene assigned.
- D-Serine <=> in the extracellular space. D-Serine exchange, no gene assigned.
- L-Serine <=> in the extracellular space. L-Serine exchange, no gene assigned.
- Serine-glutamine-glycine tripeptide <=> in the extracellular space. EX_serglugly_e, no gene assigned.
- Selenite <=> in the extracellular space. Selenite exchange, no gene assigned.
- Sulfate <=> in the extracellular space. Sulfate exchange, no gene assigned.
- Spermidine <=> in the extracellular space. Spermidine exchange, no gene assigned.
- Staphyloferrin A <=> in the extracellular space. EX_stfrnA_e, no gene assigned.
- Staphyloferrin B <=> in the extracellular space. EX_stfrnB_e, no gene assigned.
- Sucrose <=> in the extracellular space. Sucrose exchange, no gene assigned.
- Tagatose <=> in the extracellular space. EX_tgt_e, no gene assigned.
- Thiamin <=> in the extracellular space. Thiamin exchange, no gene assigned.
- L-Threonine <=> in the extracellular space. L-Threonine exchange, no gene assigned.
- Thymine <=> in the extracellular space. Thymine exchange, no gene assigned.
- Trehalose <=> in the extracellular space. Trehalose exchange, no gene assigned.
- L-Tryptophan <=> in the extracellular space. L-Tryptophan exchange, no gene assigned.
- L-Tyrosine <=> in the extracellular space. L-Tyrosine exchange, no gene assigned.
- Uracil <=> in the extracellular space. Uracil exchange, no gene assigned.
- Urea <=> in the extracellular space. Urea exchange, no gene assigned.
- L-Valine <=> in the extracellular space. L-Valine exchange, no gene assigned.
- Xanthine <=> in the extracellular space. Xanthine exchange, no gene assigned.
- D-Xylose <=> in the extracellular space. D-Xylose exchange, no gene assigned.
- Zinc <=> in the extracellular space. Zinc exchange, no gene assigned.

Genes: CLOINNGCF_009874155_15760, CLOINNGCF_009874155_07855, CLOINNGCF_009874155_10195, CLOINNGCF_009874155_04635, CLOINNGCF_009874155_10670, CLOINNGCF_009874155_05580, CLOINNGCF_009874155_16050, CLOINNGCF_009874155_16055